One subsystem of Generated by homology with MetaCyc database (JunGeng/Microbiota-D3), a genome-scale metabolic model of Alistipes putredinis DSM 17216: 3 reactions and 2 genes.

1. dTDP kinase, EC 2.7.4.6
   ATP + dTDP => ADP + dTTP  (system)
   Genes: ALIPUT_RS03955 [WP_004328431.1]
   Rhea 27683; KEGG R02093

2. dCMP kinase, EC 2.7.4.25, 2.7.4.14, 2.7.4.13
   ATP + dCMP => ADP + dCDP  (system)
   Genes: cmk [WP_004328273.1]
   Rhea 25095; KEGG R01665

3. dCDP kinase, EC 2.7.4.6
   ATP + dCDP => ADP + dCTP  (system)
   Genes: ALIPUT_RS03955 [WP_004328431.1]
   Rhea 27679; KEGG R02326

Genes: ALIPUT_RS03955, cmk

Subsystem: pyrimidine deoxyribonucleotide phosphorylation